A KEGG organism pathway
Organism: Mycolicibacterium gilvum Spyr1 (Prokaryotes > Bacteria > Actinomycetota > Mycolicibacterium) (part 1 of 3)
The steps and any description are KEGG's general ones. This genome's genes are matched to them by orthology.

Reaction sequence 1
1. Pyruvate <=> (S)-2-Acetolactate. (S)-2-Acetolactate + CO2 <=> 2 Pyruvate (R00226, EC 2.2.1.6). Catalysed by acetolactate synthase I/II/III large subunit: Mspyr1_09290, Mspyr1_35840; acetolactate synthase I/III small subunit: Mspyr1_35830.
2. (S)-2-Acetolactate <=> 3-Hydroxy-3-methyl-2-oxobutanoic acid (R05071, EC 1.1.1.86). Catalysed by ketol-acid reductoisomerase: Mspyr1_35820.
3. 3-Hydroxy-3-methyl-2-oxobutanoic acid <=> (R)-2,3-Dihydroxy-3-methylbutanoate. (R)-2,3-Dihydroxy-3-methylbutanoate + NADP+ <=> 3-Hydroxy-3-methyl-2-oxobutanoic acid + NADPH + H+ (R04440, EC 1.1.1.86). Catalysed by ketol-acid reductoisomerase: Mspyr1_35820.
  Alternative to steps 2-3: (S)-2-Acetolactate => (R)-2,3-Dihydroxy-3-methylbutanoate. (R)-2,3-Dihydroxy-3-methylbutanoate + NADP+ <=> (S)-2-Acetolactate + NADPH + H+ (R04439, EC 1.1.1.86). Catalysed by ketol-acid reductoisomerase: Mspyr1_35820.
4. (R)-2,3-Dihydroxy-3-methylbutanoate <=> 3-Methyl-2-oxobutanoic acid. (R)-2,3-Dihydroxy-3-methylbutanoate <=> 3-Methyl-2-oxobutanoic acid + H2O (R04441, EC 4.2.1.9). Catalysed by dihydroxy-acid dehydratase: Mspyr1_02750, Mspyr1_45910.
5. 3-Methyl-2-oxobutanoic acid <=> L-Valine. L-Valine + 2-Oxoglutarate <=> 3-Methyl-2-oxobutanoic acid + L-Glutamate (R01214, EC 2.6.1.42). Catalysed by branched-chain amino acid aminotransferase: Mspyr1_22720.
6. New starting compound: 2-Oxobutanoate <=> (S)-2-Aceto-2-hydroxybutanoate. Pyruvate + 2-Oxobutanoate <=> (S)-2-Aceto-2-hydroxybutanoate + CO2 (R08648, EC 2.2.1.6). Catalysed by acetolactate synthase I/II/III large subunit: Mspyr1_09290, Mspyr1_35840; acetolactate synthase I/III small subunit: Mspyr1_35830.
7. (S)-2-Aceto-2-hydroxybutanoate <=> (R)-3-Hydroxy-3-methyl-2-oxopentanoate (R05069, EC 1.1.1.86). Catalysed by ketol-acid reductoisomerase: Mspyr1_35820.
8. (R)-3-Hydroxy-3-methyl-2-oxopentanoate <=> (R)-2,3-Dihydroxy-3-methylpentanoate. (R)-2,3-Dihydroxy-3-methylpentanoate + NADP+ <=> (R)-3-Hydroxy-3-methyl-2-oxopentanoate + NADPH + H+ (R05068, EC 1.1.1.86). Catalysed by ketol-acid reductoisomerase: Mspyr1_35820.
9. (R)-2,3-Dihydroxy-3-methylpentanoate <=> (S)-3-Methyl-2-oxopentanoic acid. (R)-2,3-Dihydroxy-3-methylpentanoate <=> (S)-3-Methyl-2-oxopentanoic acid + H2O (R05070, EC 4.2.1.9). Catalysed by dihydroxy-acid dehydratase: Mspyr1_02750, Mspyr1_45910.
10. (S)-3-Methyl-2-oxopentanoic acid <=> L-Isoleucine. L-Isoleucine + 2-Oxoglutarate <=> (S)-3-Methyl-2-oxopentanoic acid + L-Glutamate (R02199, EC 2.6.1.42). Catalysed by branched-chain amino acid aminotransferase: Mspyr1_22720.

Reaction sequence 2
1. 5-Phospho-alpha-D-ribose 1-diphosphate <=> 1-(5-Phospho-D-ribosyl)-ATP. 1-(5-Phospho-D-ribosyl)-ATP + Diphosphate <=> ATP + 5-Phospho-alpha-D-ribose 1-diphosphate (R01071, EC 2.4.2.17). Catalysed by ATP phosphoribosyltransferase: Mspyr1_23720.
2. 1-(5-Phospho-D-ribosyl)-ATP <=> Phosphoribosyl-AMP. 1-(5-Phospho-D-ribosyl)-ATP + H2O <=> Phosphoribosyl-AMP + Diphosphate (R04035, EC 3.6.1.31). Catalysed by phosphoribosyl-ATP pyrophosphohydrolase: Mspyr1_23710.
3. Phosphoribosyl-AMP <=> 5-(5-Phospho-D-ribosylaminoformimino)-1-(5-phosphoribosyl)-imidazole-4-carboxamide. Phosphoribosyl-AMP + H2O <=> 5-(5-Phospho-D-ribosylaminoformimino)-1-(5-phosphoribosyl)-imidazole-4-carboxamide (R04037, EC 3.5.4.19). Catalysed by phosphoribosyl-AMP cyclohydrolase: Mspyr1_29490.
4. 5-(5-Phospho-D-ribosylaminoformimino)-1-(5-phosphoribosyl)-imidazole-4-carboxamide <=> N-(5'-Phospho-D-1'-ribulosylformimino)-5-amino-1-(5''-phospho-D-ribosyl)-4-imidazolecarboxamide (R04640, EC 5.3.1.16). Catalysed by phosphoribosyl isomerase A: Mspyr1_29520.
5. N-(5'-Phospho-D-1'-ribulosylformimino)-5-amino-1-(5''-phospho-D-ribosyl)-4-imidazolecarboxamide <=> D-erythro-1-(Imidazol-4-yl)glycerol 3-phosphate. N-(5'-Phospho-D-1'-ribulosylformimino)-5-amino-1-(5''-phospho-D-ribosyl)-4-imidazolecarboxamide + L-Glutamine <=> D-erythro-1-(Imidazol-4-yl)glycerol 3-phosphate + 1-(5'-Phosphoribosyl)-5-amino-4-imidazolecarboxamide + L-Glutamate (R04558, EC 4.3.2.10). Catalysed by imidazole glycerol-phosphate synthase subunit HisF: Mspyr1_29500; imidazole glycerol-phosphate synthase subunit HisH: Mspyr1_29530.
6. D-erythro-1-(Imidazol-4-yl)glycerol 3-phosphate <=> 3-(Imidazol-4-yl)-2-oxopropyl phosphate. D-erythro-1-(Imidazol-4-yl)glycerol 3-phosphate <=> 3-(Imidazol-4-yl)-2-oxopropyl phosphate + H2O (R03457, EC 4.2.1.19). Catalysed by imidazoleglycerol-phosphate dehydratase: Mspyr1_29540.
7. 3-(Imidazol-4-yl)-2-oxopropyl phosphate <=> L-Histidinol phosphate. L-Histidinol phosphate + 2-Oxoglutarate <=> 3-(Imidazol-4-yl)-2-oxopropyl phosphate + L-Glutamate (R03243, EC 2.6.1.9). Catalysed by histidinol-phosphate aminotransferase: Mspyr1_29550, Mspyr1_49890.
8. L-Histidinol phosphate <=> L-Histidinol. L-Histidinol phosphate + H2O <=> L-Histidinol + Orthophosphate (R03013, EC 3.1.3.15). Catalysed by histidinol-phosphatase: Mspyr1_38530.
9. L-Histidinol <=> L-Histidinal. L-Histidinol + NAD+ <=> L-Histidinal + NADH + H+ (R03012, EC 1.1.1.23). Catalysed by histidinol dehydrogenase: Mspyr1_29560.
10. L-Histidinal <=> L-Histidine. L-Histidinal + H2O + NAD+ <=> L-Histidine + NADH + H+ (R01163, EC 1.1.1.23). Catalysed by histidinol dehydrogenase: Mspyr1_29560.

Reaction sequence 3
1. D-Glyceraldehyde 3-phosphate + Pyruvate <=> 1-Deoxy-D-xylulose 5-phosphate. Pyruvate + D-Glyceraldehyde 3-phosphate <=> 1-Deoxy-D-xylulose 5-phosphate + CO2 (R05636, EC 2.2.1.7). Catalysed by 1-deoxy-D-xylulose-5-phosphate synthase: Mspyr1_32680.
2. 1-Deoxy-D-xylulose 5-phosphate <=> 2-C-Methyl-D-erythritol 4-phosphate. 2-C-Methyl-D-erythritol 4-phosphate + NADP+ <=> 1-Deoxy-D-xylulose 5-phosphate + NADPH + H+ (R05688, EC 1.1.1.267). Catalysed by 1-deoxy-D-xylulose-5-phosphate reductoisomerase: Mspyr1_34260.
3. 2-C-Methyl-D-erythritol 4-phosphate <=> 4-(Cytidine 5'-diphospho)-2-C-methyl-D-erythritol. 2-C-Methyl-D-erythritol 4-phosphate + CTP <=> 4-(Cytidine 5'-diphospho)-2-C-methyl-D-erythritol + Diphosphate (R05633, EC 2.7.7.60). Catalysed by 2-C-methyl-D-erythritol 4-phosphate cytidylyltransferase: Mspyr1_19550, Mspyr1_19560.
4. 4-(Cytidine 5'-diphospho)-2-C-methyl-D-erythritol <=> 2-Phospho-4-(cytidine 5'-diphospho)-2-C-methyl-D-erythritol. 4-(Cytidine 5'-diphospho)-2-C-methyl-D-erythritol + ATP <=> 2-Phospho-4-(cytidine 5'-diphospho)-2-C-methyl-D-erythritol + ADP (R05634, EC 2.7.1.148). Catalysed by 4-diphosphocytidyl-2-C-methyl-D-erythritol kinase: Mspyr1_13370.
5. 2-Phospho-4-(cytidine 5'-diphospho)-2-C-methyl-D-erythritol <=> 2-C-Methyl-D-erythritol 2,4-cyclodiphosphate. 2-Phospho-4-(cytidine 5'-diphospho)-2-C-methyl-D-erythritol <=> 2-C-Methyl-D-erythritol 2,4-cyclodiphosphate + CMP (R05637, EC 4.6.1.12). Catalysed by 2-C-methyl-D-erythritol 2,4-cyclodiphosphate synthase: Mspyr1_47220.
6. 2-C-Methyl-D-erythritol 2,4-cyclodiphosphate <=> 1-Hydroxy-2-methyl-2-butenyl 4-diphosphate. 2-C-Methyl-D-erythritol 2,4-cyclodiphosphate + 2 Reduced ferredoxin <=> 1-Hydroxy-2-methyl-2-butenyl 4-diphosphate + H2O + 2 Oxidized ferredoxin (R08689, EC 1.17.7.1). Catalysed by (E)-4-hydroxy-3-methylbut-2-enyl-diphosphate synthase: Mspyr1_34240. Alternatively: 1-Hydroxy-2-methyl-2-butenyl 4-diphosphate + H2O + Oxidized flavodoxin <=> 2-C-Methyl-D-erythritol 2,4-cyclodiphosphate + Reduced flavodoxin (R10859, EC 1.17.7.3). Catalysed by (E)-4-hydroxy-3-methylbut-2-enyl-diphosphate synthase: Mspyr1_34240.
7. 1-Hydroxy-2-methyl-2-butenyl 4-diphosphate <=> Isopentenyl diphosphate. 1-Hydroxy-2-methyl-2-butenyl 4-diphosphate + 2 Reduced ferredoxin + 2 H+ <=> Isopentenyl diphosphate + 2 Oxidized ferredoxin + H2O (R05884, EC 1.17.7.4). Catalysed by 4-hydroxy-3-methylbut-2-en-1-yl diphosphate reductase: Mspyr1_15030.
8. Isopentenyl diphosphate <=> Dimethylallyl diphosphate (R01123, EC 5.3.3.2). Catalysed by isopentenyl-diphosphate Delta-isomerase: Mspyr1_12430, Mspyr1_35300.

Reaction sequence 4
1. L-Glutamyl-tRNA(Glu) <=> (S)-4-Amino-5-oxopentanoate. L-Glutamyl-tRNA(Glu) + NADPH + H+ <=> (S)-4-Amino-5-oxopentanoate + tRNA(Glu) + NADP+ (R04109, EC 1.2.1.70). Catalysed by glutamyl-tRNA reductase: Mspyr1_07200.
2. (S)-4-Amino-5-oxopentanoate <=> 5-Aminolevulinate. 5-Aminolevulinate <=> (S)-4-Amino-5-oxopentanoate (R02272, EC 5.4.3.8). Catalysed by glutamate-1-semialdehyde 2,1-aminomutase: Mspyr1_07340.
3. 5-Aminolevulinate <=> Porphobilinogen. 2 5-Aminolevulinate <=> Porphobilinogen + 2 H2O (R00036, EC 4.2.1.24). Catalysed by porphobilinogen synthase: Mspyr1_07230.
4. Porphobilinogen <=> Hydroxymethylbilane. 4 Porphobilinogen + H2O <=> Hydroxymethylbilane + 4 Ammonia (R00084, EC 2.5.1.61). Catalysed by hydroxymethylbilane synthase: Mspyr1_07210.
5. Hydroxymethylbilane <=> Uroporphyrinogen III. Hydroxymethylbilane <=> Uroporphyrinogen III + H2O (R03165, EC 4.2.1.75). Catalysed by uroporphyrinogen-III synthase: Mspyr1_03750; uroporphyrinogen III methyltransferase / synthase: Mspyr1_07220.
6. Uroporphyrinogen III <=> Precorrin 2. 2 S-Adenosyl-L-methionine + Uroporphyrinogen III <=> 2 S-Adenosyl-L-homocysteine + Precorrin 2 (R03194, EC 2.1.1.107). Catalysed by uroporphyrin-III C-methyltransferase / precorrin-2 dehydrogenase / sirohydrochlorin ferrochelatase: Mspyr1_33920; uroporphyrinogen III methyltransferase / synthase: Mspyr1_07220.
7. Precorrin 2 <=> Sirohydrochlorin. Precorrin 2 + NAD+ <=> Sirohydrochlorin + NADH + H+ (R03947, EC 1.3.1.76). Catalysed by uroporphyrin-III C-methyltransferase / precorrin-2 dehydrogenase / sirohydrochlorin ferrochelatase: Mspyr1_33920.
8. Sirohydrochlorin <=> Siroheme. Siroheme + 2 H+ <=> Fe2+ + Sirohydrochlorin (R02864, EC 4.99.1.4). Catalysed by uroporphyrin-III C-methyltransferase / precorrin-2 dehydrogenase / sirohydrochlorin ferrochelatase: Mspyr1_33920.

Reaction sequence 5 (genes listed for only part of it)
1. Phosphoenolpyruvate + D-Erythrose 4-phosphate <=> 2-Dehydro-3-deoxy-D-arabino-heptonate 7-phosphate. Phosphoenolpyruvate + D-Erythrose 4-phosphate + H2O <=> 2-Dehydro-3-deoxy-D-arabino-heptonate 7-phosphate + Orthophosphate (R01826, EC 2.5.1.54). Catalysed by 3-deoxy-7-phosphoheptulonate synthase: Mspyr1_23040, Mspyr1_43360.
2. 2-Dehydro-3-deoxy-D-arabino-heptonate 7-phosphate <=> 3-Dehydroquinate. 2-Dehydro-3-deoxy-D-arabino-heptonate 7-phosphate <=> 3-Dehydroquinate + Orthophosphate (R03083, EC 4.2.3.4). Catalysed by 3-dehydroquinate synthase: Mspyr1_30970.
3. 3-Dehydroquinate <=> 3-Dehydroshikimate. 3-Dehydroquinate <=> 3-Dehydroshikimate + H2O (R03084, EC 4.2.1.10). Catalysed by 3-dehydroquinate dehydratase II: Mspyr1_40150.
4. 3-Dehydroshikimate <=> Shikimate. Reaction R02413. No gene is listed for this step.
5. Shikimate <=> Shikimate 3-phosphate. ATP + Shikimate <=> ADP + Shikimate 3-phosphate (R02412, EC 2.7.1.71). Catalysed by shikimate kinase: Mspyr1_30980.
6. Shikimate 3-phosphate <=> 5-O-(1-Carboxyvinyl)-3-phosphoshikimate. Phosphoenolpyruvate + Shikimate 3-phosphate <=> Orthophosphate + 5-O-(1-Carboxyvinyl)-3-phosphoshikimate (R03460, EC 2.5.1.19). Catalysed by 3-phosphoshikimate 1-carboxyvinyltransferase: Mspyr1_40280.
7. 5-O-(1-Carboxyvinyl)-3-phosphoshikimate <=> Chorismate. 5-O-(1-Carboxyvinyl)-3-phosphoshikimate <=> Chorismate + Orthophosphate (R01714, EC 4.2.3.5). Catalysed by chorismate synthase: Mspyr1_30990.

Reaction sequence 6
1. Acetyl-CoA + Oxaloacetate <=> Citrate. Citrate + CoA <=> Acetyl-CoA + H2O + Oxaloacetate (R00351, EC 2.3.3.1). Catalysed by citrate synthase: Mspyr1_11120, Mspyr1_11150.
2. Citrate <=> cis-Aconitate. Citrate <=> cis-Aconitate + H2O (R01325, EC 4.2.1.3). Catalysed by aconitate hydratase: Mspyr1_30110.
3. cis-Aconitate <=> Isocitrate. Isocitrate <=> cis-Aconitate + H2O (R01900, EC 4.2.1.3). Catalysed by aconitate hydratase: Mspyr1_30110.
4. Isocitrate <=> Glyoxylate. Isocitrate <=> Succinate + Glyoxylate (R00479, EC 4.1.3.1). Catalysed by isocitrate/methylisocitrate lyase: Mspyr1_06760, Mspyr1_25880.
5. Acetyl-CoA + Glyoxylate <=> (S)-Malate. (S)-Malate + CoA <=> Acetyl-CoA + H2O + Glyoxylate (R00472, EC 2.3.3.9). Catalysed by malate synthase: Mspyr1_26980.
6. (S)-Malate <=> Oxaloacetate. (S)-Malate + NAD+ <=> Oxaloacetate + NADH + H+ (R00342, EC 1.1.1.37). Catalysed by malate dehydrogenase: Mspyr1_26700.

Reaction sequence 7
1. L-Aspartate <=> 4-Phospho-L-aspartate. ATP + L-Aspartate <=> ADP + 4-Phospho-L-aspartate (R00480, EC 2.7.2.4). Catalysed by aspartate kinase: Mspyr1_48750.
2. 4-Phospho-L-aspartate <=> L-Aspartate 4-semialdehyde. L-Aspartate 4-semialdehyde + Orthophosphate + NADP+ <=> 4-Phospho-L-aspartate + NADPH + H+ (R02291, EC 1.2.1.11). Catalysed by aspartate-semialdehyde dehydrogenase: Mspyr1_48740.
3. L-Aspartate 4-semialdehyde <=> L-Homoserine. L-Homoserine + NAD+ <=> L-Aspartate 4-semialdehyde + NADH + H+ (R01773, EC 1.1.1.3). Catalysed by homoserine dehydrogenase: Mspyr1_17300. Alternatively: L-Homoserine + NADP+ <=> L-Aspartate 4-semialdehyde + NADPH + H+ (R01775, EC 1.1.1.3). Catalysed by homoserine dehydrogenase: Mspyr1_17300.
4. L-Homoserine <=> O-Phospho-L-homoserine. ATP + L-Homoserine <=> ADP + O-Phospho-L-homoserine (R01771, EC 2.7.1.39). Catalysed by homoserine kinase: Mspyr1_17320.
5. O-Phospho-L-homoserine <=> L-Threonine. O-Phospho-L-homoserine + H2O <=> L-Threonine + Orthophosphate (R01466, EC 4.2.3.1). Catalysed by threonine synthase: Mspyr1_17310.

Reaction sequence 8 (genes listed for only part of it)
1. Geranylgeranyl diphosphate <=> Prephytoene diphosphate. 2 Geranylgeranyl diphosphate <=> Diphosphate + Prephytoene diphosphate (R02065, EC 2.5.1.32). Catalysed by 15-cis-phytoene synthase: Mspyr1_12470.
2. Prephytoene diphosphate <=> 15-cis-Phytoene. Prephytoene diphosphate <=> Diphosphate + 15-cis-Phytoene (R04218, EC 2.5.1.32). Catalysed by 15-cis-phytoene synthase: Mspyr1_12470.
3. 15-cis-Phytoene <=> 15,9'-dicis-Phytofluene. Reaction R09653. No gene is listed for this step.
4. 15,9'-dicis-Phytofluene <=> 9,15,9'-tricis-zeta-Carotene. Reaction R09654. No gene is listed for this step.
5. 9,15,9'-tricis-zeta-Carotene <=> 9,9'-dicis-zeta-Carotene. Reaction R09655. No gene is listed for this step.
6. 9,9'-dicis-zeta-Carotene <=> 7,9,9'-tricis-Neurosporene. Reaction R09656. No gene is listed for this step.
7. 7,9,9'-tricis-Neurosporene <=> 7,9,7',9'-tetracis-Lycopene. Reaction R09658. No gene is listed for this step.
8. 7,9,7',9'-tetracis-Lycopene <=> Lycopene. Reaction R07512. No gene is listed for this step.
9. From the product of step 2: 15-cis-Phytoene <=> all-trans-Phytofluene. 15-cis-Phytoene + Acceptor <=> all-trans-Phytofluene + Reduced acceptor (R09692, EC 1.3.99.28, 1.3.99.29, 1.3.99.31). Catalysed by phytoene desaturase: Mspyr1_12480.
10. all-trans-Phytofluene <=> all-trans-zeta-Carotene. all-trans-Phytofluene + Acceptor <=> all-trans-zeta-Carotene + Reduced acceptor (R04787, EC 1.3.99.28, 1.3.99.29, 1.3.99.31). Catalysed by phytoene desaturase: Mspyr1_12480.
11. all-trans-zeta-Carotene <=> all-trans-Neurosporene. all-trans-zeta-Carotene + Reduced acceptor + Oxygen <=> all-trans-Neurosporene + 2 H2O + Acceptor (R04798, EC 1.3.99.26, 1.3.99.28, 1.3.99.31). Catalysed by phytoene desaturase: Mspyr1_12480.
12. all-trans-Neurosporene <=> Lycopene. all-trans-Neurosporene + Reduced acceptor + Oxygen <=> Lycopene + Acceptor + 2 H2O (R04800, EC 1.3.99.26, 1.3.99.31). Catalysed by phytoene desaturase: Mspyr1_12480.

Reaction sequence 9
1. Ammonia <=> L-Glutamine. ATP + L-Glutamate + Ammonia <=> ADP + Orthophosphate + L-Glutamine (R00253, EC 6.3.1.2). Catalysed by glutamine synthetase: Mspyr1_20310, Mspyr1_22530, Mspyr1_22590, Mspyr1_26470, Mspyr1_34100, Mspyr1_48790.
2. L-Glutamine <=> Carbamoyl phosphate. 2 ATP + L-Glutamine + HCO3- + H2O <=> 2 ADP + Orthophosphate + L-Glutamate + Carbamoyl phosphate (R00575, EC 6.3.5.5). Catalysed by carbamoyl-phosphate synthase large subunit: Mspyr1_30840; carbamoyl-phosphate synthase small subunit: Mspyr1_30850.
3. Carbamoyl phosphate <=> L-Citrulline. Carbamoyl phosphate + L-Ornithine <=> Orthophosphate + L-Citrulline (R01398, EC 2.1.3.3). Catalysed by ornithine carbamoyltransferase: Mspyr1_28680.
4. L-Citrulline <=> N-(L-Arginino)succinate. ATP + L-Citrulline + L-Aspartate <=> AMP + Diphosphate + N-(L-Arginino)succinate (R01954, EC 6.3.4.5). Catalysed by argininosuccinate synthase: Mspyr1_28660.
5. N-(L-Arginino)succinate <=> L-Arginine. N-(L-Arginino)succinate <=> Fumarate + L-Arginine (R01086, EC 4.3.2.1). Catalysed by argininosuccinate lyase: Mspyr1_28650.
6. L-Arginine <=> CO2 + Ammonia. L-Arginine + 2 H2O <=> L-Ornithine + CO2 + 2 Ammonia (R13308, EC 3.5.3.27). Catalysed by arginine dihydrolase: Mspyr1_44880.

Reaction sequence 10
1. L-Valine <=> 3-Methyl-2-oxobutanoic acid. Reaction R01214 (Mspyr1_22720), as in step 5 of reaction sequence 1.
2. 3-Methyl-2-oxobutanoic acid <=> 2-Dehydropantoate. 5,10-Methylenetetrahydrofolate + 3-Methyl-2-oxobutanoic acid + H2O <=> Tetrahydrofolate + 2-Dehydropantoate (R01226, EC 2.1.2.11). Catalysed by 3-methyl-2-oxobutanoate hydroxymethyltransferase: Mspyr1_22470.
3. 2-Dehydropantoate <=> (R)-Pantoate. (R)-Pantoate + NADP+ <=> 2-Dehydropantoate + NADPH + H+ (R02472, EC 1.1.1.169). Catalysed by 2-dehydropantoate 2-reductase: Mspyr1_02260.
4. New starting compound: L-Aspartate <=> beta-Alanine. L-Aspartate <=> beta-Alanine + CO2 (R00489, EC 4.1.1.11, 4.1.1.15). Catalysed by aspartate 1-decarboxylase: Mspyr1_47460; glutamate decarboxylase: Mspyr1_43520.
5. (R)-Pantoate + beta-Alanine <=> Pantothenate. ATP + (R)-Pantoate + beta-Alanine <=> AMP + Diphosphate + Pantothenate (R02473, EC 6.3.2.1). Catalysed by pantoate--beta-alanine ligase: Mspyr1_47470.

Reaction sequence 11
1. 3-Methyl-2-oxobutanoic acid + Acetyl-CoA <=> alpha-Isopropylmalate. alpha-Isopropylmalate + CoA <=> Acetyl-CoA + 3-Methyl-2-oxobutanoic acid + H2O (R01213, EC 2.3.3.13). Catalysed by 2-isopropylmalate synthase: Mspyr1_48860.
2. alpha-Isopropylmalate <=> (2R,3S)-3-Isopropylmalate. alpha-Isopropylmalate <=> 2-Isopropylmaleate + H2O (R03968, EC 4.2.1.33). Catalysed by 3-isopropylmalate/(R)-2-methylmalate dehydratase large subunit: Mspyr1_35700; 3-isopropylmalate/(R)-2-methylmalate dehydratase small subunit: Mspyr1_35690. Then: (2R,3S)-3-Isopropylmalate <=> 2-Isopropylmaleate + H2O (R04001, EC 4.2.1.33). Catalysed by 3-isopropylmalate/(R)-2-methylmalate dehydratase large subunit: Mspyr1_35700; 3-isopropylmalate/(R)-2-methylmalate dehydratase small subunit: Mspyr1_35690.
3. (2R,3S)-3-Isopropylmalate => 4-Methyl-2-oxopentanoate. (2R,3S)-3-Isopropylmalate + NAD+ <=> (2S)-2-Isopropyl-3-oxosuccinate + NADH + H+ (R04426, EC 1.1.1.85). Catalysed by 3-isopropylmalate dehydrogenase: Mspyr1_35780. Then: 4-Methyl-2-oxopentanoate + CO2 <=> (2S)-2-Isopropyl-3-oxosuccinate (R01652). Non-enzymatic.

Reaction sequence 12
1. D-Glucose 1-phosphate <=> dTDP-glucose. dTTP + D-Glucose 1-phosphate <=> Diphosphate + dTDP-glucose (R02328, EC 2.7.7.24). Catalysed by glucose-1-phosphate thymidylyltransferase: Mspyr1_04900, Mspyr1_26230, Mspyr1_40900.
2. dTDP-glucose <=> dTDP-4-oxo-6-deoxy-D-glucose. dTDP-glucose <=> dTDP-4-oxo-6-deoxy-D-glucose + H2O (R06513, EC 4.2.1.46). Catalysed by dTDP-glucose 4,6-dehydratase: Mspyr1_26240, Mspyr1_40910, Mspyr1_44250.
3. dTDP-4-oxo-6-deoxy-D-glucose <=> dTDP-4-dehydro-beta-L-rhamnose (R06514, EC 5.1.3.13). Catalysed by dTDP-4-dehydrorhamnose 3,5-epimerase/reductase: Mspyr1_26250, Mspyr1_40920.
4. dTDP-4-dehydro-beta-L-rhamnose <=> dTDP-L-rhamnose. dTDP-L-rhamnose + NADP+ <=> dTDP-4-dehydro-beta-L-rhamnose + NADPH + H+ (R02777, EC 1.1.1.133). Catalysed by dTDP-4-dehydrorhamnose reductase: Mspyr1_40700; dTDP-4-dehydrorhamnose 3,5-epimerase/reductase: Mspyr1_26250, Mspyr1_40920.

Reaction sequence 13
1. Dimethylallyl diphosphate + Isopentenyl diphosphate <=> Geranyl diphosphate. Dimethylallyl diphosphate + Isopentenyl diphosphate <=> Diphosphate + Geranyl diphosphate (R01658, EC 2.5.1.1). Catalysed by geranylgeranyl diphosphate synthase, type I: Mspyr1_12490, Mspyr1_23080.
2. Geranyl diphosphate + Isopentenyl diphosphate <=> trans,trans-Farnesyl diphosphate. Geranyl diphosphate + Isopentenyl diphosphate <=> Diphosphate + trans,trans-Farnesyl diphosphate (R02003, EC 2.5.1.10). Catalysed by geranylgeranyl diphosphate synthase, type I: Mspyr1_12490, Mspyr1_23080.
3. trans,trans-Farnesyl diphosphate + Isopentenyl diphosphate <=> Geranylgeranyl diphosphate. trans,trans-Farnesyl diphosphate + Isopentenyl diphosphate <=> Diphosphate + Geranylgeranyl diphosphate (R02061, EC 2.5.1.29). Catalysed by geranylgeranyl diphosphate synthase, type I: Mspyr1_12490, Mspyr1_23080.

Reaction sequence 14
1. L-Glutamate + L-Cysteine => gamma-L-Glutamyl-L-cysteine. ATP + L-Glutamate + L-Cysteine <=> ADP + Orthophosphate + gamma-L-Glutamyl-L-cysteine (R00894, EC 6.3.2.2). Catalysed by glutamate---cysteine ligase: Mspyr1_48640.
2. New starting compound: L-Histidine => Hercynine. L-Histidine + 3 S-Adenosyl-L-methionine + H+ <=> Hercynine + 3 S-Adenosyl-L-homocysteine (R01169, EC 2.1.1.44). Catalysed by L-histidine Nalpha-methyltransferase: Mspyr1_48610.
3. gamma-L-Glutamyl-L-cysteine + Hercynine => gamma-L-Glutamyl-S-(hercyn-2-yl)-L-cysteine S-oxide. Hercynine + gamma-L-Glutamyl-L-cysteine + Oxygen <=> gamma-L-Glutamyl-S-(hercyn-2-yl)-L-cysteine S-oxide + H2O (R11013, EC 1.14.99.50). Catalysed by gamma-glutamyl hercynylcysteine S-oxide synthase: Mspyr1_48630.
4. gamma-L-Glutamyl-S-(hercyn-2-yl)-L-cysteine S-oxide => S-(Hercyn-2-yl)-L-cysteine S-oxide. gamma-L-Glutamyl-S-(hercyn-2-yl)-L-cysteine S-oxide + H2O <=> S-(Hercyn-2-yl)-L-cysteine S-oxide + L-Glutamate (R11021, EC 3.5.1.118). Catalysed by gamma-glutamyl hercynylcysteine S-oxide hydrolase: Mspyr1_48620.
5. S-(Hercyn-2-yl)-L-cysteine S-oxide => Ergothioneine. S-(Hercyn-2-yl)-L-cysteine S-oxide + Reduced acceptor <=> Ergothioneine + Pyruvate + Ammonia + Acceptor (R11023, EC 4.4.1.36). Catalysed by hercynylcysteine S-oxide lyase: Mspyr1_48600.

Reaction sequence 15 (genes listed for only part of it)
1. L-Glutamate <=> L-Glutamyl-tRNA(Glu). tRNA(Glu) + L-Glutamate + ATP <=> L-Glutamyl-tRNA(Glu) + Diphosphate + AMP (R05578, EC 6.1.1.17). Catalysed by glutamyl-tRNA synthetase: Mspyr1_35740, Mspyr1_49480.
2. L-Glutamyl-tRNA(Glu) <=> (S)-4-Amino-5-oxopentanoate. Reaction R04109 (Mspyr1_07200), as in step 1 of reaction sequence 4.
3. (S)-4-Amino-5-oxopentanoate <=> 5-Aminolevulinate. Reaction R02272 (Mspyr1_07340), as in step 2 of reaction sequence 4.
4. 5-Aminolevulinate <=> Porphobilinogen. Reaction R00036 (Mspyr1_07230), as in step 3 of reaction sequence 4.
5. Porphobilinogen <=> Hydroxymethylbilane. Reaction R00084 (Mspyr1_07210), as in step 4 of reaction sequence 4.
6. Hydroxymethylbilane <=> Uroporphyrinogen III. Reaction R03165 (Mspyr1_03750, Mspyr1_07220), as in step 5 of reaction sequence 4.
7. Uroporphyrinogen III <=> Coproporphyrinogen III. Uroporphyrinogen III <=> Coproporphyrinogen III + 4 CO2 (R03197, EC 4.1.1.37). Catalysed by uroporphyrinogen decarboxylase: Mspyr1_32640.
8. Coproporphyrinogen III <=> Protoporphyrinogen IX. Reaction R03220 or R06895. No gene is listed for this step.
9. Protoporphyrinogen IX <=> Protoporphyrin. Protoporphyrinogen IX + 3 Oxygen <=> Protoporphyrin + 3 Hydrogen peroxide (R03222, EC 1.3.3.4). Catalysed by protoporphyrinogen/coproporphyrinogen III oxidase: Mspyr1_32630.
10. Protoporphyrin <=> Heme. Protoporphyrin + Fe2+ <=> Heme + 2 H+ (R00310, EC 4.98.1.1). Catalysed by protoporphyrin/coproporphyrin ferrochelatase: Mspyr1_30020.

Reaction sequence 16 (genes listed for only part of it)
1. GTP <=> 2,5-Diamino-6-(5-phospho-D-ribosylamino)pyrimidin-4(3H)-one. GTP + 4 H2O <=> Formate + 2,5-Diamino-6-(5-phospho-D-ribosylamino)pyrimidin-4(3H)-one + 2 Orthophosphate (R00425, EC 3.5.4.25). Catalysed by 3,4-dihydroxy 2-butanone 4-phosphate synthase / GTP cyclohydrolase II: Mspyr1_30610.
2. 2,5-Diamino-6-(5-phospho-D-ribosylamino)pyrimidin-4(3H)-one <=> 5-Amino-6-(5'-phosphoribosylamino)uracil. 2,5-Diamino-6-(5-phospho-D-ribosylamino)pyrimidin-4(3H)-one + H2O <=> 5-Amino-6-(5'-phosphoribosylamino)uracil + Ammonia (R03459, EC 3.5.4.26). Catalysed by diaminohydroxyphosphoribosylaminopyrimidine deaminase / 5-amino-6-(5-phosphoribosylamino)uracil reductase: Mspyr1_30680.
3. 5-Amino-6-(5'-phosphoribosylamino)uracil <=> 5-Amino-6-(5'-phospho-D-ribitylamino)uracil. 5-Amino-6-(5'-phospho-D-ribitylamino)uracil + NADP+ <=> 5-Amino-6-(5'-phosphoribosylamino)uracil + NADPH + H+ (R03458, EC 1.1.1.193). Catalysed by diaminohydroxyphosphoribosylaminopyrimidine deaminase / 5-amino-6-(5-phosphoribosylamino)uracil reductase: Mspyr1_30680.
4. 5-Amino-6-(5'-phospho-D-ribitylamino)uracil <=> 5-Amino-6-(1-D-ribitylamino)uracil. Reaction R07280. No gene is listed for this step.
5. New starting compound: D-Ribulose 5-phosphate <=> L-3,4-Dihydroxybutan-2-one 4-phosphate. D-Ribulose 5-phosphate <=> L-3,4-Dihydroxybutan-2-one 4-phosphate + Formate (R07281, EC 4.1.99.12). Catalysed by 3,4-dihydroxy 2-butanone 4-phosphate synthase / GTP cyclohydrolase II: Mspyr1_30610.
6. 5-Amino-6-(1-D-ribitylamino)uracil + L-3,4-Dihydroxybutan-2-one 4-phosphate <=> 6,7-Dimethyl-8-(D-ribityl)lumazine. 5-Amino-6-(1-D-ribitylamino)uracil + L-3,4-Dihydroxybutan-2-one 4-phosphate <=> 6,7-Dimethyl-8-(D-ribityl)lumazine + 2 H2O + Orthophosphate (R04457, EC 2.5.1.78). Catalysed by 6,7-dimethyl-8-ribityllumazine synthase: Mspyr1_30600.
7. 6,7-Dimethyl-8-(D-ribityl)lumazine <=> Riboflavin. 2 6,7-Dimethyl-8-(D-ribityl)lumazine <=> Riboflavin + 5-Amino-6-(1-D-ribitylamino)uracil (R00066, EC 2.5.1.9). Catalysed by riboflavin synthase: Mspyr1_30630.
8. Riboflavin <=> FMN. ATP + Riboflavin <=> ADP + FMN (R00549, EC 2.7.1.26). Catalysed by riboflavin kinase / FMN adenylyltransferase: riboflavin kinase (Mspyr1_33690).
9. FMN <=> FAD. ATP + FMN <=> Diphosphate + FAD (R00161, EC 2.7.7.2). Catalysed by riboflavin kinase / FMN adenylyltransferase: riboflavin kinase.

Reaction sequence 17 (genes listed for only part of it)
1. Chorismate <=> Isochorismate (R01717, EC 5.4.4.2). Catalysed by isochorismate synthase: Mspyr1_40120.
2. Isochorismate <=> 2-Succinyl-5-enolpyruvyl-6-hydroxy-3-cyclohexene-1-carboxylate. Isochorismate + 2-Oxoglutarate <=> 2-Succinyl-5-enolpyruvyl-6-hydroxy-3-cyclohexene-1-carboxylate + CO2 (R08165, EC 2.2.1.9). Catalysed by 2-succinyl-5-enolpyruvyl-6-hydroxy-3-cyclohexene-1-carboxylate synthase: Mspyr1_08000.
3. 2-Succinyl-5-enolpyruvyl-6-hydroxy-3-cyclohexene-1-carboxylate <=> (1R,6R)-6-Hydroxy-2-succinylcyclohexa-2,4-diene-1-carboxylate. Reaction R08166. No gene is listed for this step.
4. (1R,6R)-6-Hydroxy-2-succinylcyclohexa-2,4-diene-1-carboxylate <=> 2-Succinylbenzoate. 2-Succinylbenzoate + H2O <=> (1R,6R)-6-Hydroxy-2-succinylcyclohexa-2,4-diene-1-carboxylate (R04031, EC 4.2.1.113). Catalysed by o-succinylbenzoate synthase: Mspyr1_07950, Mspyr1_25890.
5. 2-Succinylbenzoate <=> 2-Succinylbenzoyl-CoA. ATP + 2-Succinylbenzoate + CoA <=> AMP + Diphosphate + 2-Succinylbenzoyl-CoA (R04030, EC 6.2.1.26). Catalysed by o-succinylbenzoate---CoA ligase: Mspyr1_07570.
6. 2-Succinylbenzoyl-CoA <=> 1,4-Dihydroxy-2-naphthoyl-CoA. 2-Succinylbenzoyl-CoA <=> 1,4-Dihydroxy-2-naphthoyl-CoA + H2O (R07263, EC 4.1.3.36). Catalysed by naphthoate synthase: Mspyr1_07660.
7. 1,4-Dihydroxy-2-naphthoyl-CoA <=> 1,4-Dihydroxy-2-naphthoate. 1,4-Dihydroxy-2-naphthoyl-CoA + H2O <=> 1,4-Dihydroxy-2-naphthoate + CoA (R07262, EC 3.1.2.28). Catalysed by 1,4-dihydroxy-2-naphthoyl-CoA hydrolase: Mspyr1_26860.
8. 1,4-Dihydroxy-2-naphthoate + all-trans-Polyprenyl diphosphate <=> Demethylmenaquinol. all-trans-Polyprenyl diphosphate + 1,4-Dihydroxy-2-naphthoate <=> Demethylmenaquinol + Diphosphate + CO2 (R10757, EC 2.5.1.74). Catalysed by 1,4-dihydroxy-2-naphthoate polyprenyltransferase: Mspyr1_07500.
9. Demethylmenaquinol <=> Menaquinol. Demethylmenaquinol + S-Adenosyl-L-methionine <=> Menaquinol + S-Adenosyl-L-homocysteine (R09736, EC 2.1.1.163). Catalysed by demethylmenaquinone methyltransferase / 2-methoxy-6-polyprenyl-1,4-benzoquinol methylase: Mspyr1_08050.

Reaction sequence 18 (genes listed for only part of it)
1. L-Aspartate <=> 4-Phospho-L-aspartate. Reaction R00480 (Mspyr1_48750), as in step 1 of reaction sequence 7.
2. 4-Phospho-L-aspartate <=> L-Aspartate 4-semialdehyde. Reaction R02291 (Mspyr1_48740), as in step 2 of reaction sequence 7.
3. L-Aspartate 4-semialdehyde <=> (2S,4S)-4-Hydroxy-2,3,4,5-tetrahydrodipicolinate. L-Aspartate 4-semialdehyde + Pyruvate <=> (2S,4S)-4-Hydroxy-2,3,4,5-tetrahydrodipicolinate + H2O (R10147, EC 4.3.3.7). Catalysed by 4-hydroxy-tetrahydrodipicolinate synthase: Mspyr1_02270, Mspyr1_33450, Mspyr1_37010.
4. (2S,4S)-4-Hydroxy-2,3,4,5-tetrahydrodipicolinate <=> 2,3,4,5-Tetrahydrodipicolinate. 2,3,4,5-Tetrahydrodipicolinate + NAD+ + H2O <=> (2S,4S)-4-Hydroxy-2,3,4,5-tetrahydrodipicolinate + NADH + H+ (R04198, EC 1.17.1.8). Catalysed by 4-hydroxy-tetrahydrodipicolinate reductase: Mspyr1_21930, Mspyr1_33570. Alternatively: 2,3,4,5-Tetrahydrodipicolinate + NADP+ + H2O <=> (2S,4S)-4-Hydroxy-2,3,4,5-tetrahydrodipicolinate + NADPH + H+ (R04199, EC 1.17.1.8). Catalysed by 4-hydroxy-tetrahydrodipicolinate reductase: Mspyr1_21930, Mspyr1_33570.
5. 2,3,4,5-Tetrahydrodipicolinate <=> LL-2,6-Diaminoheptanedioate. Reaction R07613. No gene is listed for this step.
6. LL-2,6-Diaminoheptanedioate <=> meso-2,6-Diaminoheptanedioate (R02735, EC 5.1.1.7). Catalysed by diaminopimelate epimerase: Mspyr1_33060.
7. meso-2,6-Diaminoheptanedioate <=> L-Lysine. meso-2,6-Diaminoheptanedioate <=> L-Lysine + CO2 (R00451, EC 4.1.1.20). Catalysed by diaminopimelate decarboxylase: Mspyr1_17290.

Reaction sequence 19
1. Chorismate <=> Anthranilate. Chorismate + Ammonia <=> Anthranilate + Pyruvate + H2O (R00985, EC 4.1.3.27). Catalysed by anthranilate synthase component I: Mspyr1_29460. Alternatively: Chorismate + L-Glutamine <=> Anthranilate + Pyruvate + L-Glutamate (R00986, EC 4.1.3.27). Catalysed by anthranilate synthase component I: Mspyr1_29460.
2. Anthranilate <=> N-(5-Phospho-D-ribosyl)anthranilate. N-(5-Phospho-D-ribosyl)anthranilate + Diphosphate <=> Anthranilate + 5-Phospho-alpha-D-ribose 1-diphosphate (R01073, EC 2.4.2.18). Catalysed by anthranilate phosphoribosyltransferase: Mspyr1_22890.
3. N-(5-Phospho-D-ribosyl)anthranilate <=> 1-(2-Carboxyphenylamino)-1-deoxy-D-ribulose 5-phosphate (R03509, EC 5.3.1.24). Catalysed by phosphoribosyl isomerase A: Mspyr1_29520.
4. 1-(2-Carboxyphenylamino)-1-deoxy-D-ribulose 5-phosphate <=> Indoleglycerol phosphate. 1-(2-Carboxyphenylamino)-1-deoxy-D-ribulose 5-phosphate <=> Indoleglycerol phosphate + CO2 + H2O (R03508, EC 4.1.1.48). Catalysed by indole-3-glycerol phosphate synthase: Mspyr1_29440.
5. Indoleglycerol phosphate <=> L-Tryptophan. L-Serine + Indoleglycerol phosphate <=> L-Tryptophan + D-Glyceraldehyde 3-phosphate + H2O (R02722, EC 4.2.1.20). Catalysed by tryptophan synthase alpha chain: Mspyr1_29420; tryptophan synthase beta chain: Mspyr1_29430; tryptophan synthase beta chain: Mspyr1_24930.

This pathway is Biosynthesis of secondary metabolites - Mycolicibacterium gilvum Spyr1.
KEGG pathway msp01110
Class: Pathway map
